One subsystem of sboModelWorkspacePostProteins (franciscozorrilla/Chalmers-iGEM2018), a genome-scale metabolic model of Saccharomyces cerevisiae S288C: 18 reactions and 12 genes.

- acetaldehyde + H2O + NADP(+) -> acetate + 2 H+ + NADPH in the cytoplasm. aldehyde dehydrogenase (acetaldehyde, NADP) (EC 1.2.1.4), encoded by ALD6 [YPL061W].
- acetaldehyde + H2O + NAD -> acetate + 2 H+ + NADH in the mitochondrion. aldehyde dehydrogenase (acetylaldehyde, NAD) (EC 1.2.1.5), encoded by ALD4 [YOR374W].
- acetaldehyde + H2O + NADP(+) -> acetate + 2 H+ + NADPH in the mitochondrion. aldehyde dehydrogenase (acetylaldehyde, NADP) (EC 1.2.1.5), encoded by ALD5 [YER073W] or ALD4 [YOR374W].
- H2O + indol-3-ylacetaldehyde + NAD -> 2 H+ + indole-3-acetate + NADH in the mitochondrion. aldehyde dehydrogenase (indole-3-acetaldehyde, NAD) (EC 1.2.1.5), encoded by ALD4 [YOR374W].
- H2O + indol-3-ylacetaldehyde + NADP(+) -> 2 H+ + indole-3-acetate + NADPH in the cytoplasm. aldehyde dehydrogenase (indole-3-acetaldehyde, NADP) (EC 1.2.1.4), encoded by ALD6 [YPL061W].
- H2O + indol-3-ylacetaldehyde + NADP(+) -> 2 H+ + indole-3-acetate + NADPH in the mitochondrion. aldehyde dehydrogenase (indole-3-acetaldehyde, NADP) (EC 1.2.1.5), encoded by ALD5 [YER073W] or ALD4 [YOR374W].
- H2O + NAD + phenylacetaldehyde -> 2 H+ + NADH + phenylacetic acid in the cytoplasm. aldehyde dehydrogenase (phenylacetaldehyde, NAD) (EC 1.2.1.3), encoded by ALD3 [YMR169C] or ALD2 [YMR170C].
- 4-aminobutanal + H2O + NAD -> gamma-aminobutyrate + 2 H+ + NADH in the mitochondrion. Aminobutyraldehyde dehydrogenase (EC 1.2.1.5), encoded by ALD4 [YOR374W].
- H2O + N(1)-acetylspermine + oxygen -> 3-aminopropanal + hydrogen peroxide + N(1)-acetylspermidine in the cytoplasm. poylamine oxidase (EC 1.5.3.17), encoded by FMS1 [YMR020W].
- 3-aminopropanal + H2O + NAD -> beta-alanine + 2 H+ + NADH in the cytoplasm. aldehyde dehydrogenase (3-aminopropanal, NAD) (EC 1.2.1.3), encoded by HFD1 [YMR110C] or ALD3 [YMR169C] or ALD2 [YMR170C].
- (R)-pantoate + ATP + beta-alanine -> (R)-pantothenate + AMP + diphosphate + H+ in the cytoplasm. pantothenate synthase (EC 6.3.2.1), encoded by PAN6 [YIL145C].
- H2O + N(1)-acetylspermidine + oxygen -> 3-aminopropanal + hydrogen peroxide + N-acetylputrescine in the cytoplasm. polyamine oxidase (EC 1.5.3.17), encoded by FMS1 [YMR020W].
- putrescine + S-adenosylmethioninamine -> 5'-S-methyl-5'-thioadenosine + H+ + spermidine in the cytoplasm. spermidine synthase (EC 2.5.1.16), encoded by SPE3 [YPR069C].
- S-adenosylmethioninamine + spermidine -> 5'-S-methyl-5'-thioadenosine + H+ + spermine in the cytoplasm. spermine synthase (EC 2.5.1.22), encoded by SPE4 [YLR146C].
- H2O + oxygen + spermine -> 3-aminopropanal + hydrogen peroxide + spermidine in the cytoplasm. poylamine oxidase (EC 1.5.3.17), encoded by FMS1 [YMR020W].
- acetaldehyde + H2O + NAD -> acetate + H+ + NADH in the cytoplasm. acetaldehyde dehydrogenase (EC 1.2.1.3), encoded by HFD1 [YMR110C] or ALD2 [YMR170C] or ALD5 [YER073W] or ALD4 [YOR374W].
- 2-oxoglutarate + gamma-aminobutyrate -> L-glutamate + succinic semialdehyde in the cytoplasm. 4-aminobutyrate transaminase (EC 2.6.1.19), encoded by UGA1 [YGR019W].
- H+ + L-glutamate -> CO2 + gamma-aminobutyrate in the cytoplasm. glutamate decarboxylase (EC 4.1.1.15), encoded by GAD1 [YMR250W].

Subsystem: beta-Alanine metabolism